Pentose and glucuronate interconversions in Salmonella enterica subsp enterica serovar Agona str 57 A 08
Subsystem of AGORA2 Salmonella enterica subsp enterica serovar Agona str 57 A 08, a genome-scale metabolic model of Salmonella enterica subsp enterica serovar Agona str 57 A 08, version 2.01. It holds 28 reactions and 51 genes.

1. arabinose-5-phosphate isomerase (A5PISO), EC 5.3.1.13
   D-ribulose 5-phosphate(2-) ⇌ D-Arabinose 5-phosphate  (cytosol)
   Genes: SA57_RS02980 or (SA57_RS23570 or SA57_RS03955)

2. altronate hydrolase (ALTRH), EC 4.2.1.7
   D-Altronate → 2-Dehydro-3-deoxy-D-gluconate + H2O  (cytosol)
   Genes: SA57_RS11185

3. 2-dehydro-3-deoxygluconokinase (DDGLK), EC 2.7.1.178, 2.7.1.45
   2-Dehydro-3-deoxy-D-gluconate + ATP → 2-Dehydro-3-deoxy-D-gluconate 6-phosphate + ADP + H+  (cytosol)
   Genes: SA57_RS05510

4. 2-deoxy-D-gluconate 3-dehydrogenase (DGC3D2)
   2-Dehydro-3-deoxy-D-gluconate + NAD+ ⇌ 2,5-Diketo-3-deoxy-D-gluconate + H+ + NADH  (cytosol)
   Genes: SA57_RS03950 or WP_000602491.1

5. L-arabinose isomerase (ARAI), EC 5.3.1.4
   L-arabinose ⇌ L-Ribulose  (cytosol)
   Genes: (WP_006894482.1 or SA57_RS16825) or (SA57_RS06535 or WP_001170625.1 or SA57_RS18310 or SA57_RS21950 or SA57_RS16645)

6. 2-deoxy-D-gluconate 3-dehydrogenase (DOGDH)
   2-Deoxy-D-gluconate + NAD+ ⇌ 3-Dehydro-2-deoxy-D-gluconate + H+ + NADH  (cytosol)
   Genes: SA57_RS03950 or WP_000602491.1

7. D ribose aldose ketose isomerase (DRIBI)
   D-ribose ⇌ D-ribulose  (cytosol)
   Genes: SA57_RS16145

8. L-Galactono-1,4-lactone:oxygen 3-oxidoreductase (GLACOR)
   L-Galactono-1,4-lactone + O2 ⇌ L-ascorbate + Hydrogen peroxide + H+  (cytosol)
   Genes: WP_000853982.1

9. D-Gluconate:NAD+ 5-oxidoreductase (GLCNOR)
   D-gluconate + NAD+ ⇌ 5-Dehydro-D-gluconate + H+ + NADH  (cytosol)
   Genes: WP_006894239.1 or WP_000998688.1

10. D-Galactono-1,4-lactone hydroxyacylhydrolase (GLHAH)
   gamma-D-Galactonolactone + H2O ⇌ D-Galactonate + H+  (cytosol)
   Genes: WP_000560527.1

11. ATP:D-galacturonate 1-phosphotransferase (GLRNTPT)
   ATP + D-Galacturonate ⇌ ADP + D-Galacturonate 1-phosphate  (cytosol)
   Genes: WP_000132082.1

12. glucuronate isomerase (D-glucuronate) (GUI1), EC 5.3.1.12
   D-glucuronate ⇌ D-Fructuronate  (cytosol)
   Genes: SA57_RS20075 or WP_000190182.1

13. Mannonate oxidoreductase (MANAO), EC 1.1.1.57
   D-Mannonate + NAD+ ⇌ D-Fructuronate + H+ + NADH  (cytosol)
   Genes: (SA57_RS20080 or SA57_RS04280 or WP_001181241.1 or SA57_RS14995) or (WP_006895232.1 or WP_000379532.1)

14. glucuronate isomerase (D-galacturonate) (GUI2), EC 5.3.1.12
   D-Galacturonate ⇌ D-Tagaturonate  (cytosol)
   Genes: WP_000190182.1 or SA57_RS20075

15. 3-keto-L-gulonate 6-phosphate decarboxylase (KG6PDC), EC 4.1.1.85
   3-keto-L-gulonate-6-phosphate + H+ → CO2 + L-Xylulose 5-phosphate  (cytosol)
   Genes: SA57_RS01065

16. L-ribulose-5-phosphate 3-epimerase (RB5PE), EC 5.1.3.22, 5.-.-.-
   L-Ribulose 5-phosphate ⇌ L-Xylulose 5-phosphate  (cytosol)
   Genes: 1265656.3.2248_38.peg or 1265656.3.225_37.peg or 1265656.3.291_38.peg

17. lacaldehyde reductase (R-propane-1,2-diol forming) (LCARR), EC 1.1.1.77
   H+ + (R)-lactaldehyde + NADH ⇌ (R)-propane-1,2-diol + NAD+  (cytosol)
   Genes: WP_006893401.1

18. Lacaldehyde reductase (R-propane-1,2-diol forming), NADPH (LCARRy), EC 1.1.1.21
   H+ + (R)-lactaldehyde + NADPH ⇌ (R)-propane-1,2-diol + NADP+  (cytosol)
   Genes: SA57_RS21785

19. D-mannonate hydrolyase (MNNH), EC 4.2.1.8
   D-Mannonate → 2-Dehydro-3-deoxy-D-gluconate + H2O  (cytosol)
   Genes: SA57_RS20085 or WP_006895236.1

20. ATP:D-ribulose-5-phosphate 1-phosphotransferase (PRKIN), EC 2.7.1.19
   ATP + D-ribulose 5-phosphate(2-) ⇌ ADP + H+ + D-Ribulose 1,5-bisphosphate  (cytosol)
   Genes: WP_001274690.1 or SA57_RS08440

21. L-ribulose-phosphate 4-epimerase (RBP4E), EC 5.1.3.4
   L-Ribulose 5-phosphate ⇌ D-xylulose 5-phosphate(2-)  (cytosol)
   Genes: WP_006891048.1 or SA57_RS16835

22. Rhamnulokinase (RMK2), EC 2.7.1.5
   ATP + L-xylulose ⇌ ADP + H+ + L-Xylulose 1-phosphate  (cytosol)
   Genes: WP_024141813.1 or SA57_RS16765

23. UDP galactose:undecaprenyl-phosphate galactose phosphotransferase (UCPGPT)
   Undecaprenyl phosphate + UDP-D-galactose(2-) ⇌ alpha-D-Galactosyl-diphosphoundecaprenol + UMP  (cytosol)
   Genes: SA57_RS21940

24. UDP-glucose 4,6-hydro-lyase (UDP-4-dehydro-6-deoxy-D-glucose-forming) (UDPG46HL)
   UDPglucose ⇌ H2O + UDP-4-dehydro-6-deoxy-D-glucose  (cytosol)
   Genes: SA57_RS20085 or WP_006895236.1

25. UDPglucoseNAD+ oxidoreductase (UDPGDr), EC 1.1.1.22
   H2O + 2 NAD+ + UDPglucose ⇌ 3 H+ + 2 NADH + UDP-D-glucuronate  (cytosol)
   Genes: WP_000704825.1 or SA57_RS21930

26. xylose isomerase (XYLI1), EC 5.3.1.5
   aldehydo-D-xylose ⇌ D-xylulose  (cytosol)
   Genes: (WP_001149561.1 or SA57_RS05775) or (SA57_RS17115 or WP_000790027.1)

27. 3-Dehydro-L-gulonate:NAD+ 2-oxidoreductase (3DGUR), EC 1.1.1.130
   3-dehydro-L-gulonate + NADP+ ⇌ (4R,5S)-4,5,6-trihydroxy-2,3-dioxohexanoate + H+ + NADPH  (cytosol)
   Genes: (WP_006892019.1 or SA57_RS05815) or (SA57_RS05815 or WP_006892019.1)

28. 2,3 dioxo-L-gulonate reductase (DOGULNR), EC 1.1.1.-
   (4R,5S)-4,5,6-trihydroxy-2,3-dioxohexanoate + H+ + NADH → 3-dehydro-L-gulonate + NAD+  (cytosol)
   Genes: (SA57_RS05815 or WP_006892019.1) or (SA57_RS05815 or WP_006892019.1)